# Tryptophan metabolism - Helicobacter pylori oki828
KEGG pathway hpyh00380
Organism: Helicobacter pylori oki828 (Prokaryotes > Bacteria > Campylobacterota > Helicobacter)
Projected from a reference pathway through KEGG orthologs, so not all of it need apply to this organism.
Class: Metabolism > Amino acid metabolism

[Reactions]
- 3-Hydroxyanthranilate => Cinnavalininate. 2 3-Hydroxyanthranilate + 4 Oxygen <=> Cinnavalininate + 2 Superoxide + 2 Hydrogen peroxide + 2 H+ (R02670, EC 1.11.1.6). Catalysed by catalase: HPOKI828_02610, HPOKI828_04455.
- (Indol-3-yl)acetamide => Indole-3-acetate. (Indol-3-yl)acetamide + H2O <=> Indole-3-acetate + Ammonia (R03096, EC 3.5.1.4). Catalysed by amidase: amiE (HPOKI828_01580).
- Acetoacetyl-CoA => Acetyl-CoA. 2 Acetyl-CoA <=> CoA + Acetoacetyl-CoA (R00238, EC 2.3.1.9). Catalysed by acetyl-CoA C-acetyltransferase: HPOKI828_03510.
